Glyoxylate and dicarboxylate metabolism in Helicobacter pylori Shi417
Subsystem of 1163739.3 (emmamglass/PATHGENN), a genome-scale metabolic model of Helicobacter pylori Shi417. It holds 6 reactions and 11 genes.
The model file names no subsystems; reactions are grouped by the subsystem or pathway that their identifiers have in BiGG, VMH, KEGG or MetaCyc, so a group may be only a fragment of its pathway.
The model names genes by KEGG entries, such as hhr:HPSH417_02420. These are probably homologs, not this organism's own genes.

- O2 + Glycolate => H2O2 + Glyoxalate in the cytosol. (S)-2-Hydroxy-Acid Oxidase (EC 1.1.3.15), encoded by hhr:HPSH417_02420 or ftq:RO31_1351 or ddl:Desdi_1809 or dao:Desac_0637 or hhr:HPSH417_03225.
- 4-Hydroxy-2-oxoglutarate <=> Pyruvate + Glyoxalate in the cytosol. 2-Keto-4-Hydroxyglutaric Aldolase (EC 4.1.3.16, 4.1.3.42), encoded by hhr:HPSH417_05185.
- NAD + Glycolate <=> NADH + Glyoxalate + H+ in the cytosol. Glycolate dehydrogenase (NAD) (EC 1.1.1.26, 1.1.1.29, 1.1.99.14), encoded by hhr:HPSH417_00460.
- 2 H2O2 => 2 H2O + O2 in the cytosol. CAT (EC 1.11.1.21, 1.11.1.6), encoded by hhr:HPSH417_02315 or hhr:HPSH417_04270.
- H2O + 10-Formyltetrahydrofolate <=> Formate + H+ + Tetrahydrofolate in the cytosol. Formyltetrahydrofolate Hydrolase (EC 3.5.1.10), encoded by hhr:HPSH417_06960.
- NAD + Formate => NADH + CO2 in the cytosol. Nad+ Oxidoreductase (EC 1.17.1.9, 1.2.1.2), encoded by ade:Adeh_3756.